Fatty acid biosynthesis in Streptococcus pasteurianus (strain ATCC 43144 / JCM 5346 / CDC 1723-81)
Subsystem of Path2Models BMID000000141323, a genome-scale metabolic model of Streptococcus pasteurianus (strain ATCC 43144 / JCM 5346 / CDC 1723-81). It holds 43 reactions and 11 genes.
The model assigns no subsystems; reactions are grouped by the KEGG pathway of their KEGG reaction, so a group may be only a fragment of its pathway. Arrows are two-way because the pipeline did not curate directions.

reaction | equation | compartment | EC | gene rule | PMID
MNXR1835_i: Hexadecanoyl-[acyl-carrier protein]:malonyl-CoA C-acyltransferase(decarboxylating, oxoacyl- and enoyl-reducing) | H(+) + NADH(2-) + trans-Hexadec-2-enoyl-[acp] ⇌ NAD(+) + palmitoyl-[acyl-carrier protein] | intracellular | 1.3.1.9, 2.3.1.86 | SGPB_0290 | -
MNXR36453_i: R07762 | CO(2) + 3-Oxostearoyl-[acp] + holo-[acyl-carrier protein] ⇌ carboxyacetyl-[acyl-carrier protein] + palmitoyl-[acyl-carrier protein] | intracellular | 2.3.1.179, 2.3.1.199, 2.3.1.41 | SGPB_0293 | -
MNXR1836_i: Hexadecanoyl-[acyl-carrier protein:malonyl-CoA C-acyltransferase(decarboxylating, oxoacyl- and enoyl-reducing and thioester-hydrolysing) | H(+) + trans-Hexadec-2-enoyl-[acp] + NADPH ⇌ NADP(+) + palmitoyl-[acyl-carrier protein] | intracellular | 1.3.1.10, 2.3.1.85 | SGPB_0290 | -
MNXR192_i: R07763 | H(+) + 3-Oxostearoyl-[acp] + NADPH ⇌ 3-Hydroxyoctadecanoyl-[acp] + NADP(+) | intracellular | 1.1.1.100 | SGPB_0292 or SGPB_1540 | -
MNXR148_i: R07764 | H2O + (2E)-Octadecenoyl-[acp] ⇌ 3-Hydroxyoctadecanoyl-[acp] | intracellular | 4.2.1.134 | SGPB_0295 | -
MNXR190_i: (3R)-3-Hydroxypalmitoyl-[acyl-carrier-protein]:NADP+ oxidoreductase | H(+) + 3-oxopalmitoyl-[acyl-carrier protein] + NADPH ⇌ (3R)-3-Hydroxypalmitoyl-[acyl-carrier protein] + NADP(+) | intracellular | 1.1.1.100, 2.3.1.85, 2.3.1.86 | SGPB_0292 or SGPB_1540 | -
MNXR146_i: (3R)-3-Hydroxypalmitoyl-[acyl-carrier-protein] hydro-lyase | H2O + trans-Hexadec-2-enoyl-[acp] ⇌ (3R)-3-Hydroxypalmitoyl-[acyl-carrier protein] | intracellular | 2.3.1.85, 2.3.1.86, 4.2.1.59, 4.2.1.61 | SGPB_0295 | -
MNXR188_i: (3R)-3-Hydroxytetradecanoyl-[acyl-carrier-protein]:NADP+ oxidoreductase | H(+) + 3-Oxotetradecanoyl-[acp] + NADPH ⇌ (3R)-3-Hydroxytetradecanoyl-[acyl-carrier protein] + NADP(+) | intracellular | 1.1.1.100, 2.3.1.85, 2.3.1.86 | SGPB_0292 or SGPB_1540 | -
MNXR144_i: (3R)-3-Hydroxypalmitoyl-[acyl-carrier-protein] hydro-lyase | H2O + trans-Tetradec-2-enoyl-[acp] ⇌ (3R)-3-Hydroxytetradecanoyl-[acyl-carrier protein] | intracellular | 2.3.1.85, 2.3.1.86, 4.2.1.59, 4.2.1.61 | SGPB_0295 | -
MNXR186_i: (3R)-3-Hydroxydodecanoyl-[acyl-carrier-protein]:NADP+ oxidoreductase | H(+) + 3-Oxododecanoyl-[acp] + NADPH ⇌ (R)-3-Hydroxydodecanoyl-[acp] + NADP(+) | intracellular | 1.1.1.100, 2.3.1.85, 2.3.1.86 | SGPB_0292 or SGPB_1540 | -
MNXR142_i: (3R)-3-Hydroxybutanoyl-[acyl-carrier-protein] hydro-lyase | H2O + trans-Dodec-2-enoyl-[acp] ⇌ (R)-3-Hydroxydodecanoyl-[acp] | intracellular | 2.3.1.85, 2.3.1.86, 4.2.1.58, 4.2.1.59, 4.2.1.60, 4.2.1.61 | SGPB_0295 | -
MNXR185_i: (3R)-3-Hydroxydecanoyl-[acyl-carrier-protein]:NADP+ oxidoreductase | H(+) + 3-Oxodecanoyl-[acp] + NADPH ⇌ (3R)-3-Hydroxydecanoyl-[acyl-carrier protein] + NADP(+) | intracellular | 1.1.1.100, 2.3.1.85, 2.3.1.86 | SGPB_0292 or SGPB_1540 | -
MNXR141_i: (3R)-3-Hydroxybutanoyl-[acyl-carrier-protein] hydro-lyase | H2O + trans-Dec-2-enoyl-[acp] ⇌ (3R)-3-Hydroxydecanoyl-[acyl-carrier protein] | intracellular | 2.3.1.85, 2.3.1.86, 4.2.1.58, 4.2.1.59, 4.2.1.60, 4.2.1.61 | SGPB_0295 | -
MNXR196_i: (3R)-3-Hydroxyoctanoyl-[acyl-carrier-protein]:NADP+ oxidoreductase | H(+) + 3-Oxooctanoyl-[acp] + NADPH ⇌ (3R)-3-Hydroxyoctanoyl-[acyl-carrier protein] + NADP(+) | intracellular | 1.1.1.100, 2.3.1.85, 2.3.1.86 | SGPB_0292 or SGPB_1540 | -
MNXR152_i: (3R)-3-Hydroxybutanoyl-[acyl-carrier-protein] hydro-lyase | H2O + trans-Oct-2-enoyl-[acp] ⇌ (3R)-3-Hydroxyoctanoyl-[acyl-carrier protein] | intracellular | 2.3.1.85, 2.3.1.86, 4.2.1.58, 4.2.1.59, 4.2.1.61 | SGPB_0295 | -
MNXR195_i: (3R)-3-Hydroxyhexanoyl-[acyl-carrier-protein]:NADP+ oxidoreductase | H(+) + 3-Oxohexanoyl-[acp] + NADPH ⇌ (R)-3-Hydroxyhexanoyl-[acp] + NADP(+) | intracellular | 1.1.1.100, 2.3.1.85, 2.3.1.86 | SGPB_0292 or SGPB_1540 | -
MNXR151_i: (3R)-3-Hydroxybutanoyl-[acyl-carrier-protein] hydro-lyase | H2O + trans-Hex-2-enoyl-[acp] ⇌ (R)-3-Hydroxyhexanoyl-[acp] | intracellular | 2.3.1.85, 2.3.1.86, 4.2.1.58, 4.2.1.59 | SGPB_0295 | -
MNXR15709_i: (3R)-3-Hydroxybutanoyl-[acyl-carrier protein]:NADP+ oxidoreductase | H(+) + acetoacetyl-[acyl-carrier protein] + NADPH ⇌ NADP(+) + (3R)-3-Hydroxybutanoyl-[acyl-carrier protein] | intracellular | 1.1.1.100, 2.3.1.85, 2.3.1.86 | SGPB_0292 or SGPB_1540 | -
MNXR7646_i: (3R)-3-Hydroxybutanoyl-[acyl-carrier-protein] hydro-lyase | H2O + But-2-enoyl-[acyl-carrier protein] ⇌ (3R)-3-Hydroxybutanoyl-[acyl-carrier protein] | intracellular | 4.2.1.58, 4.2.1.59 | SGPB_0295 | -
MNXR1832_i: Tetradecanoyl-[acyl-carrier protein]:malonyl-CoA C-acyltransferase(decarboxylating, oxoacyl- and enoyl-reducing and thioester-hydrolysing) | H(+) + trans-Tetradec-2-enoyl-[acp] + NADPH ⇌ NADP(+) + myristoyl-[acyl-carrier protein] | intracellular | 1.3.1.10, 2.3.1.85 | SGPB_0290 | -
MNXR1831_i: Tetradecanoyl-[acyl-carrier protein]:malonyl-CoA C-acyltransferase(decarboxylating, oxoacyl- and enoyl-reducing) | H(+) + NADH(2-) + trans-Tetradec-2-enoyl-[acp] ⇌ myristoyl-[acyl-carrier protein] + NAD(+) | intracellular | 1.3.1.9, 2.3.1.86 | SGPB_0290 | -
MNXR36129_i: Tetradecanoyl-[acyl-carrier protein]:malonyl-[acyl-carrier-protein] C-acyltransferase (decarboxylating) | CO(2) + 3-oxopalmitoyl-[acyl-carrier protein] + holo-[acyl-carrier protein] ⇌ carboxyacetyl-[acyl-carrier protein] + myristoyl-[acyl-carrier protein] | intracellular | 2.3.1.179, 2.3.1.180, 2.3.1.41, 2.3.1.85, 2.3.1.86 | SGPB_0293 | -
MNXR36022_i: Acyl-[acyl-carrier-protein]:malonyl-[acyl-carrier-protein] C-acyltransferase (decarboxylating) | acetyl-[acyl-carrier protein] + carboxyacetyl-[acyl-carrier protein] ⇌ acetoacetyl-[acyl-carrier protein] + CO(2) + holo-[acyl-carrier protein] | intracellular | 2.3.1.179, 2.3.1.180, 2.3.1.41, 2.3.1.85, 2.3.1.86 | SGPB_0288 or SGPB_0293 | -
MNXR35617_i: acetyl-CoA:[acyl-carrier-protein] S-acetyltransferase | CoA + acetyl-[acyl-carrier protein] ⇌ acetyl-CoA(4-) + holo-[acyl-carrier protein] | intracellular | 2.3.1.179, 2.3.1.180, 2.3.1.38, 2.3.1.41, 2.3.1.85, 2.3.1.86 | SGPB_0288 | -
MNXR54913_i: dodecanoyl-[acyl-carrier-protein]:malonyl-[acyl-carrier-protein] C-acyltransferase (decarboxylating) | CO(2) + 3-Oxotetradecanoyl-[acp] + holo-[acyl-carrier protein] ⇌ carboxyacetyl-[acyl-carrier protein] + a dodecanoyl-[acp] | intracellular | 2.3.1.179, 2.3.1.180, 2.3.1.41, 2.3.1.85, 2.3.1.86 | SGPB_0293 | -
MNXR55308_i: Dodecanoyl-[acyl-carrier protein]:malonyl-CoA C-acyltransferase(decarboxylating, oxoacyl- and enoyl-reducing) | H(+) + NADH(2-) + trans-Dodec-2-enoyl-[acp] ⇌ a dodecanoyl-[acp] + NAD(+) | intracellular | 1.3.1.9, 2.3.1.86 | SGPB_0290 | -
MNXR55309_i: Dodecanoyl-[acyl-carrier protein]: malonyl-CoA C-acyltransferase(decarboxylating, oxoacyl- and enoyl-reducing and thioester-hydrolysing) | H(+) + trans-Dodec-2-enoyl-[acp] + NADPH ⇌ NADP(+) + a dodecanoyl-[acp] | intracellular | 1.3.1.10, 2.3.1.85 | SGPB_0290 | -
MNXR36855_i: Dodecanoyl-[acyl-carrier-protein] hydrolase | H2O + a dodecanoyl-[acp] ⇌ H(+) + laurate + holo-[acyl-carrier protein] | intracellular | 3.1.2.14, 3.1.2.21 | - | -
MNXR36128_i: Decanoyl-[acyl-carrier protein]:malonyl-[acyl-carrier-protein] C-acyltransferase (decarboxylating) | CO(2) + 3-Oxododecanoyl-[acp] + holo-[acyl-carrier protein] ⇌ decanoyl-[acyl-carrier protein] + carboxyacetyl-[acyl-carrier protein] | intracellular | 2.3.1.179, 2.3.1.180, 2.3.1.41, 2.3.1.85, 2.3.1.86 | SGPB_0293 | -
MNXR1825_i: Decanoyl-[acyl-carrier protein]:malonyl-CoA C-acyltransferase(decarboxylating, oxoacyl- and enoyl-reducing) | H(+) + NADH(2-) + trans-Dec-2-enoyl-[acp] ⇌ decanoyl-[acyl-carrier protein] + NAD(+) | intracellular | 1.3.1.9, 2.3.1.86 | SGPB_0290 | -
MNXR1826_i: Decanoyl-[acyl-carrier protein]:malonyl-CoA C-acyltransferase(decarboxylating, oxoacyl- and enoyl-reducing and thioester-hydrolysing) | H(+) + trans-Dec-2-enoyl-[acp] + NADPH ⇌ decanoyl-[acyl-carrier protein] + NADP(+) | intracellular | 1.3.1.10, 2.3.1.85 | SGPB_0290 | -
MNXR1848_i: Octanoyl-[acyl-carrier protein]:malonyl-CoA C-acyltransferase(decarboxylating, oxoacyl- and enoyl-reducing and thioester-hydrolysing) | H(+) + trans-Oct-2-enoyl-[acp] + NADPH ⇌ NADP(+) + octanoyl-[acyl-carrier protein] | intracellular | 1.3.1.10, 2.3.1.85 | SGPB_0290 | -
MNXR1846_i: Hexanoyl-[acyl-carrier protein]:oxoacyl- and enoyl-reducing and thioester-hydrolysing) | H(+) + trans-Hex-2-enoyl-[acp] + NADPH ⇌ Hexanoyl-[acp] + NADP(+) | intracellular | 1.3.1.10, 2.3.1.85 | SGPB_0290 | -
MNXR1845_i: Hexanoyl-[acyl-carrier protein]:malonyl-CoA C-acyltransferase(decarboxylating, oxoacyl- and enoyl-reducing) | H(+) + NADH(2-) + trans-Hex-2-enoyl-[acp] ⇌ Hexanoyl-[acp] + NAD(+) | intracellular | 1.3.1.9, 2.3.1.86 | SGPB_0290 | -
MNXR36126_i: hexanoyl-[acyl-carrier protein]:malonyl-[acyl-carrier-protein] C-acyltransferase (decarboxylating) | CO(2) + 3-Oxooctanoyl-[acp] + holo-[acyl-carrier protein] ⇌ carboxyacetyl-[acyl-carrier protein] + Hexanoyl-[acp] | intracellular | 2.3.1.179, 2.3.1.180, 2.3.1.41, 2.3.1.85, 2.3.1.86 | SGPB_0293 | -
MNXR36127_i: Octanoyl-[acyl-carrier protein]:malonyl-[acyl-carrier-protein] C-acyltransferase (decarboxylating) | CO(2) + 3-Oxodecanoyl-[acp] + holo-[acyl-carrier protein] ⇌ carboxyacetyl-[acyl-carrier protein] + octanoyl-[acyl-carrier protein] | intracellular | 2.3.1.179, 2.3.1.180, 2.3.1.41, 2.3.1.85, 2.3.1.86 | SGPB_0293 | -
MNXR36125_i: butyryl-[acyl-carrier protein]:malonyl-[acyl-carrier-protein] C-acyltransferase (decarboxylating) | CO(2) + 3-Oxohexanoyl-[acp] + holo-[acyl-carrier protein] ⇌ carboxyacetyl-[acyl-carrier protein] + Butyryl-[acp] | intracellular | 2.3.1.179, 2.3.1.180, 2.3.1.41, 2.3.1.85, 2.3.1.86 | SGPB_0293 | -
MNXR1843_i: Butyryl-[acyl-carrier protein]:malonyl-CoA C-acyltransferase(decarboxylating, oxoacyl- and enoyl-reducing) | H(+) + NADH(2-) + But-2-enoyl-[acyl-carrier protein] ⇌ Butyryl-[acp] + NAD(+) | intracellular | 1.3.1.9, 2.3.1.86 | SGPB_0290 | -
MNXR1844_i: Butyryl-[acyl-carrier protein]:malonyl-CoA C-acyltransferase(decarboxylating, oxoacyl- and enoyl-reducing and thioester-hydrolysing) | H(+) + But-2-enoyl-[acyl-carrier protein] + NADPH ⇌ Butyryl-[acp] + NADP(+) | intracellular | 1.3.1.10 | SGPB_0290 | -
MNXR1847_i: Octanoyl-[acyl-carrier protein]:malonyl-CoA C-acyltransferase(decarboxylating, oxoacyl- and enoyl-reducing) | H(+) + NADH(2-) + trans-Oct-2-enoyl-[acp] ⇌ NAD(+) + octanoyl-[acyl-carrier protein] | intracellular | 1.3.1.9, 2.3.1.86 | SGPB_0290 | -
MNXR1839_i: R07765 | H(+) + NADH(2-) + (2E)-Octadecenoyl-[acp] ⇌ Octadecanoyl-[acyl-carrier protein] + NAD(+) | intracellular | 1.3.1.93 | SGPB_0290 | -
MNXR35619_i: Malonyl-CoA:[acyl-carrier-protein] S-malonyltransferase | CoA + carboxyacetyl-[acyl-carrier protein] ⇌ malonyl-CoA(5-) + holo-[acyl-carrier protein] | intracellular | 2.3.1.0, 2.3.1.39, 2.3.1.85, 2.3.1.86 | SGPB_0291 | -
MNXR358_i: Acetyl-CoA:carbon-dioxide ligase (ADP-forming) | H(+) + malonyl-CoA(5-) + ADP + phosphate ⇌ acetyl-CoA(4-) + ATP + bicarbonate | intracellular | 6.4.1.2 | SGPB_0294 or SGPB_0296 or SGPB_0297 or SGPB_0298 | -

Genes: SGPB_0290, SGPB_0295, SGPB_0293, SGPB_0292, SGPB_1540, SGPB_0288, SGPB_0291, SGPB_0294, SGPB_0296, SGPB_0297, SGPB_0298